One subsystem of AGORA2 Escherichia coli KTE131, a genome-scale metabolic model of Escherichia coli KTE131, version 2.01: 17 reactions and 27 genes.

- 5-amino-1-(5-phospho-D-ribosyl)imidazole-4-carboxylate + H+ => 5-amino-1-(5-phospho-D-ribosyl)imidazole + CO2 in the cytosol. 5aizc decarboxylase (EC 4.1.1.21), encoded by (WIU_RS20115 and WIU_RS20120) or WIU_RS20120 or WIU_RS20115.
- 5-Hydroxyisourate + H2O <=> 5-Hydroxy-2-oxo-4-ureido-2,5-dihydro-1H-imidazole-5-carboxylate + H+ in the cytosol. 5-Hydroxyisourate amidohydrolase, encoded by WIU_RS17710 or WP_000126540.1.
- Adenosine + H2O + H+ => Inosine + Ammonium in the cytosol. Adenosine Deaminase (EC 3.5.4.4), encoded by WIU_RS15275 or WP_000567511.1.
- Inosine + phosphate <=> Hypoxanthine + alpha-D-Ribose 1-phosphate in the cytosol. Purine-Nucleoside Phosphorylase (Inosine) (EC 2.4.2.1, 2.4.2.15), encoded by WIU_RS22860 or WIU_RS10945 or (WP_000224879.1 or WP_000283878.1).
- Deoxyinosine + phosphate <=> 2-Deoxy-D-ribose 1-phosphate + Hypoxanthine in the cytosol. Purine-Nucleoside Phosphorylase (Deoxyinosine) (EC 2.4.2.1, 2.4.2.4), encoded by WIU_RS22860 or WIU_RS10945 or (WP_000224879.1 or WP_000283878.1).
- 2-deoxyadenosine + phosphate <=> 2-Deoxy-D-ribose 1-phosphate + Adenine in the cytosol. Purine-Nucleoside Phosphorylase (Deoxyadenosine) (EC 2.4.2.1), encoded by WIU_RS22860 or WIU_RS10945 or (WP_000224879.1 or WP_000283878.1).
- Deoxyguanosine + phosphate <=> 2-Deoxy-D-ribose 1-phosphate + Guanine in the cytosol. Purine-Nucleoside Phosphorylase (Deoxyguanosine) (EC 2.4.2.1, 2.4.2.4), encoded by WIU_RS22860 or WIU_RS10945 or (WP_000224879.1 or WP_000283878.1).
- Guanine + H2O + H+ => Ammonium + Xanthine in the cytosol. Guanine Deaminase (EC 3.5.4.3), encoded by (WP_001541718.1 or WIU_RS08800) or (WP_000567511.1 or WIU_RS15275).
- Diphosphate + Xanthosine 5-phosphate <=> 5-Phospho-alpha-D-ribose 1-diphosphate + Xanthine in the cytosol. Xanthine phosphoribosyltransferase, reversible (EC 2.4.2.22, 2.4.2.8), encoded by WIU_RS22150 or WIU_RS21500 or WP_001291991.1.
- H2O + NAD+ + Xanthine => H+ + NADH + Urate in the cytosol. Xanthine:NAD+ Oxidoreductase (EC 1.17.1.4), encoded by WIU_RS08880 and WIU_RS08875 and WIU_RS08885.
- Guanosine + phosphate <=> Guanine + alpha-D-Ribose 1-phosphate in the cytosol. Purine-Nucleoside Phosphorylase (Guanosine) (EC 2.4.2.1, 2.4.2.15), encoded by WIU_RS22860 or WIU_RS10945 or (WP_000224879.1 or WP_000283878.1).
- Nebularine + phosphate <=> Purine + alpha-D-Ribose 1-phosphate in the cytosol. Purine nucleoside:orthophosphate ribosyltransferase, encoded by WP_000224879.1 or WP_000283878.1.
- Adenosine + H2O => Adenine + D-ribose in the cytosol. adenosine hydrolase (EC 3.2.2.8), encoded by WIU_RS12230 or WIU_RS22630.
- Allantoin + H2O => allantoate + H+ in the cytosol. allantoinase (EC 3.5.2.5), encoded by WIU_RS20170.
- H2O + IMP => Inosine + phosphate in the cytosol. 5-Nucleotidase (IMP) (EC 3.1.3.5, 3.1.3.99), encoded by WIU_RS20315 or WIU_RS03255 or WIU_RS03245.
- NAD+ + (-)-Ureidoglycolate => H+ + NADH + Oxalureate in the cytosol. ureidoglycolate dehydrogenase (EC 1.1.1.154), encoded by (WP_000214542.1 or WP_000703882.1 or WIU_RS20145) or (WP_000214542.1 or WIU_RS20145 or WP_000703882.1).
- NADP+ + (-)-Ureidoglycolate <=> H+ + NADPH + Oxalureate in the cytosol. (S)-urdglyc[c]:nad[c]P+ oxidoreductase (EC 1.1.1.154), encoded by (WP_000214542.1 or WIU_RS20145 or WP_000703882.1) or (WP_000214542.1 or WIU_RS20145 or WP_000703882.1).

Genes: WIU_RS20115, WIU_RS20120, WIU_RS17710, WP_000126540.1, WIU_RS15275, WP_000567511.1, WIU_RS12230, WIU_RS22630, WIU_RS20170, WP_001541718.1, WIU_RS08800, WIU_RS20315, WIU_RS03255, WIU_RS03245, WP_000224879.1, WP_000283878.1, WIU_RS22860, WIU_RS10945, WP_000214542.1, WP_000703882.1, WIU_RS20145, WIU_RS22150, WIU_RS21500, WP_001291991.1, WIU_RS08880, WIU_RS08875, WIU_RS08885

Subsystem: Purine catabolism